bin19.mdl (vicru93/Community-scale-metabolic-modelling-in-AD): Nicotinate and nicotinamide metabolism
Organism: an organism or community that the file does not name
9 reactions and 11 genes.
The model file names no subsystems; reactions are grouped by the subsystem or pathway that their identifiers have in BiGG, VMH, KEGG or MetaCyc, so a group may be only a fragment of its pathway.

- Phosphate + N-Ribosylnicotinamide ⇌ H+ + Nicotinamide + Ribose 1-phosphate in the cytosol. N-Ribosylnicotinamide:orthophosphate ribosyltransferase (EC 2.4.2.1), encoded by bin19.fa_assembly.RAST.CDS.740_mRNA and bin19.fa_assembly.RAST.CDS.742_mRNA and bin19.fa_assembly.RAST.CDS.740 and bin19.fa_assembly.RAST.CDS.742. KEGG R02294; MetaNetX MNXR103048.
- Phosphate + Nicotinate D-ribonucleoside ⇌ H+ + Niacin + Ribose 1-phosphate in the cytosol. Nicotinate D-ribonucleoside:orthophosphate ribosyltransferase (EC 2.4.2.1), encoded by bin19.fa_assembly.RAST.CDS.740_mRNA and bin19.fa_assembly.RAST.CDS.742_mRNA and bin19.fa_assembly.RAST.CDS.740 and bin19.fa_assembly.RAST.CDS.742. KEGG R02295; MetaNetX MNXR102011.
- H2O + ATP + PRPP + Niacin → ADP + Phosphate + PPi + H+ + Nicotinate ribonucleotide in the cytosol. nicotinic acid mononucleotide pyrophosphorylase (EC 2.4.2.11, 6.3.4.21), encoded by bin19.fa_assembly.RAST.CDS.1073_mRNA and bin19.fa_assembly.RAST.CDS.1073. Rhea 13395, 36164; KEGG R01724.
- ATP + Nicotinate ribonucleotide ⇌ PPi + Deamido-NAD in the cytosol. ATP:nicotinamide-nucleotide adenylyltransferase (EC 2.7.7.18, 2.7.7.1), encoded by bin19.fa_assembly.RAST.CDS.1026_mRNA and bin19.fa_assembly.RAST.CDS.1026. Rhea 22861, 22863; KEGG R03005; MetaNetX MNXR101978.
- H2O + ATP + L-Glutamine + Deamido-NAD → NAD + PPi + AMP + L-Glutamate + 2 H+ in the cytosol. Deamido-NAD+:L-glutamine amido-ligase (AMP-forming) (EC 6.3.5.1), encoded by bin19.fa_assembly.RAST.CDS.1155. Rhea 24387, 24385; KEGG R00257; MetaNetX MNXR97678.
- ATP + NH3 + Deamido-NAD → NAD + PPi + AMP + 2 H+ in the cytosol. deamido-NAD+:ammonia ligase (AMP-forming) (EC 6.3.5.1, 6.3.1.5), encoded by bin19.fa_assembly.RAST.CDS.1155. Rhea 21189, 21191; KEGG R00189; MetaNetX MNXR101897.
- PPi + Nicotinate ribonucleotide ⇌ PRPP + Niacin in the cytosol. Nicotinate D-ribonucleotide:diphosphate phosphoribosyltransferase (EC 2.4.2.11), encoded by bin19.fa_assembly.RAST.CDS.1073_mRNA and bin19.fa_assembly.RAST.CDS.1073. Rhea 36166, 13396; KEGG R01724; MetaNetX MNXR101909, MNXR101910.
- ATP + Nicotinamide ribonucleotide → NAD + PPi in the cytosol. ATP:nicotinamide-nucleotide adenylyltransferase (EC 2.7.7.18, 2.7.7.1), encoded by bin19.fa_assembly.RAST.CDS.1026_mRNA and bin19.fa_assembly.RAST.CDS.1026. Rhea 21361, 21363; KEGG R00137; MetaNetX MNXR95841.
- ATP + NAD ⇌ NADP + ADP + H+ in the cytosol. ATP:NAD+ 2'-phosphotransferase (EC 2.7.1.23), encoded by bin19.fa_assembly.RAST.CDS.93 and bin19.fa_assembly.RAST.CDS.93_mRNA. Rhea 18630, 18632; KEGG R00104; MetaNetX MNXR101882.

Genes: bin19.fa_assembly.RAST.CDS.1155, bin19.fa_assembly.RAST.CDS.1026_mRNA, bin19.fa_assembly.RAST.CDS.1026, bin19.fa_assembly.RAST.CDS.740_mRNA, bin19.fa_assembly.RAST.CDS.742_mRNA, bin19.fa_assembly.RAST.CDS.740, bin19.fa_assembly.RAST.CDS.742, bin19.fa_assembly.RAST.CDS.1073_mRNA, bin19.fa_assembly.RAST.CDS.1073, bin19.fa_assembly.RAST.CDS.93, bin19.fa_assembly.RAST.CDS.93_mRNA